Starch and sucrose metabolism in Companilactobacillus farciminis
Subsystem of Lactobacillus farciminis strain 8-2 (Tjmoutinho/Lactobacillus), a genome-scale metabolic model of Companilactobacillus farciminis. It holds 9 reactions and 9 genes.
The model file names no subsystems; reactions are grouped by the subsystem or pathway that their identifiers have in BiGG, VMH, KEGG or MetaCyc, so a group may be only a fragment of its pathway.

reaction | equation | compartment | EC | gene rule | PMID
rxn01966_c: alpha,alpha-Trehalose:orthophosphate beta-D-glucosyltransferase | Phosphate + TRHL ⇌ D-Glucose + beta-D-Glucose 1-phosphate | cytosol | 2.4.1.64 | (1612_._31_._peg_._2292 or 1612_._31_._peg_._538) and (1612_._31_._peg_._2292 or 1612_._31_._peg_._538 or 1612_._31_._peg_._836) | -
rxn01132_c: Maltose:phosphate 1-beta-D-glucosyltransferase | Phosphate + Maltose ⇌ D-Glucose + beta-D-Glucose 1-phosphate | cytosol | 2.4.1.8 | (1612_._31_._peg_._2292 or 1612_._31_._peg_._538) and (1612_._31_._peg_._2292 or 1612_._31_._peg_._538 or 1612_._31_._peg_._836) | -
rxn00606_c: alpha,alpha-Trehalose-6-phosphate phosphoglucohydrolase | H2O + Trehalose 6-phosphate ⇌ D-Glucose + D-glucose-6-phosphate | cytosol | 3.2.1.122, 3.2.1.93 | 1612_._31_._peg_._1743 | -
rxn05746_c: Maltodextrin glucosidase (maltotriose) | H2O + Amylotriose ⇌ D-Glucose + Maltose | cytosol | 2.4.1.8, 3.2.1.20 | 1612_._31_._peg_._844 or 1612_._31_._peg_._892 | -
rxn00022_c: maltose glucohydrolase | H2O + Maltose → 2 D-Glucose | cytosol | 3.2.1.20 | 1612_._31_._peg_._844 or 1612_._31_._peg_._892 | -
rxn01967_c: beta-D-Glucose 1-phosphate 1,6-phosphomutase | beta-D-Glucose 1-phosphate ⇌ beta-D-Glucose 6-phosphate | cytosol | 5.4.2.6 | 1612_._31_._peg_._835 or 1612_._31_._peg_._835 | -
rxn00020_c: cellobiose glucohydrolase | H2O + CELB → 2 beta-D-Glucose | cytosol | 3.2.1.21 | 1612_._31_._peg_._2153 | -
rxn01215_c: 3-phospho-D-glyceroyl-phosphate:alpha-D-glucose-1-phosphate 6-phosphotransferase | H+ + Glucose-1-phosphate + 1,3-Bisphospho-D-glycerate ⇌ 3-Phosphoglycerate + alpha-D-glucose-1,6-biphosphate | cytosol | 2.7.1.106 | 1612_._31_._peg_._141 | -
rxn00222_c: cellobiose glucohydrolase | H2O + CELB → 2 D-Glucose | cytosol | 3.2.1.21, 3.2.1.74 | 1612_._31_._peg_._2153 | -